Purine metabolism in an organism or community that the file does not name
Subsystem of acIB-AMD-7_SEED_model (joshamilton/Hamilton_acI_2017), a genome-scale metabolic model of an organism or community that the file does not name. It holds 29 reactions and 17 genes.
The model file names no subsystems; reactions are grouped by the subsystem or pathway that their identifiers have in BiGG, VMH, KEGG or MetaCyc, so a group may be only a fragment of its pathway.

- H+ + Phosphate + Deoxyguanosine <-> Guanine + deoxyribose-1-phosphate in the cytosol_0. Deoxyguanosine:orthophosphate ribosyltransferase (EC 2.4.2.4), encoded by acIB-AMD-7_CDS_1630.
- Guanine + PRPP -> GMP + PPi in the cytosol_0. GMP:pyrophosphate phosphoribosyltransferase (EC 2.4.2.7), encoded by acIB-AMD-7_CDS_1503.
- ATP + GMP <-> ADP + GDP in the cytosol_0. ATP:(d)GMP phosphotransferase (EC 2.7.4.8), encoded by acIB-AMD-7_CDS_1376.
- H+ + Phosphate + Guanosine <-> Ribose 1-phosphate + Guanine in the cytosol_0. guanosine:orthophosphate ribosyltransferase (EC 2.4.2.15), encoded by acIB-AMD-7_CDS_1630.
- H2O + Guanosine <-> Guanine + D-Ribose in the cytosol_0. Guanosine ribohydrolase (EC 3.2.2.8), encoded by acIB-AMD-7_CDS_1295 or acIB-AMD-7_CDS_1292.
- H2O + Adenosine <-> D-Ribose + Adenine in the cytosol_0. Adenosine ribohydrolase (EC 3.2.2.8), encoded by acIB-AMD-7_CDS_1295 or acIB-AMD-7_CDS_1292.
- Inosine + H2O <-> HYXN + D-Ribose in the cytosol_0. Inosine ribohydrolase (EC 3.2.2.8), encoded by acIB-AMD-7_CDS_1295 or acIB-AMD-7_CDS_1292.
- H2O + Xanthosine <-> D-Ribose + XAN in the cytosol_0. Xanthosine ribohydrolase (EC 3.2.2.8), encoded by acIB-AMD-7_CDS_1295 or acIB-AMD-7_CDS_1292.
- H+ + Xanthosine + Phosphate <-> Ribose 1-phosphate + XAN in the cytosol_0. Xanthosine:orthophosphate ribosyltransferase (EC 2.4.2.1), encoded by acIB-AMD-7_CDS_1630.
- XAN + PRPP -> XMP + PPi in the cytosol_0. XMP:pyrophosphate phosphoribosyltransferase (EC 2.4.2.22), encoded by acIB-AMD-7_CDS_1503.
- IMP + H2O + NAD <-> H+ + XMP + NADH in the cytosol_0. IMP:NAD+ oxidoreductase (EC 1.1.1.205), encoded by acIB-AMD-7_CDS_1456.
- H+ + Adenosine + Phosphate <-> Ribose 1-phosphate + Adenine in the cytosol_0. Adenosine:orthophosphate ribosyltransferase (EC 2.4.2.1), encoded by acIB-AMD-7_CDS_1630.
- Adenine + PRPP -> AMP + PPi in the cytosol_0. AMP:pyrophosphate phosphoribosyltransferase (EC 2.4.2.7), encoded by acIB-AMD-7_CDS_1063.
- Deoxyadenosine + H+ + Phosphate <-> Adenine + deoxyribose-1-phosphate in the cytosol_0. Deoxyadenosine:orthophosphate ribosyltransferase (EC 2.4.2.4), encoded by acIB-AMD-7_CDS_1630.
- H+ + Deoxyinosine + Phosphate <-> HYXN + deoxyribose-1-phosphate in the cytosol_0. Deoxyinosine:orthophosphate ribosyltransferase (EC 2.4.2.4), encoded by acIB-AMD-7_CDS_1630.
- HYXN + PRPP -> IMP + PPi in the cytosol_0. IMP:pyrophosphate phosphoribosyltransferase (EC 2.4.2.8), encoded by acIB-AMD-7_CDS_1503.
- IMP + L-Aspartate + GTP -> 2 H+ + Phosphate + Adenylosuccinate + GDP in the cytosol_0. IMP:L-aspartate ligase (GDP-forming) (EC 6.3.4.4), encoded by acIB-AMD-7_CDS_1576 or acIB-AMD-7_CDS_1191 or acIB-AMD-7_CDS_1533.
- Adenylosuccinate <-> AMP + Fumarate in the cytosol_0. N6-(1,2-Dicarboxyethyl)AMP AMP-lyase (EC 4.3.2.2), encoded by acIB-AMD-7_CDS_1192 or acIB-AMD-7_CDS_1532.
- SAICAR <-> AICAR + Fumarate in the cytosol_0. 1-(5'-Phosphoribosyl)-5-amino-4-(N-succinocarboxamide)-imidazole (EC 4.3.2.2), encoded by acIB-AMD-7_CDS_1192 or acIB-AMD-7_CDS_1532.
- Inosine + H+ + Phosphate <-> Ribose 1-phosphate + HYXN in the cytosol_0. inosine:orthophosphate ribosyltransferase (EC 2.4.2.15), encoded by acIB-AMD-7_CDS_1630.
- Deoxyadenosine + H+ + H2O -> NH3 + Deoxyinosine in the cytosol_0. Deoxyadenosine aminohydrolase (EC 3.5.4.4), encoded by acIB-AMD-7_CDS_1488 or acIB-AMD-7_CDS_1287.
- ATP + GTP <-> AMP + Guanosine 5'-triphosphate,3'-diphosphate in the cytosol_0. ATP:GTP 3'-pyrophosphotransferase (EC 2.7.6.5), encoded by acIB-AMD-7_CDS_1011.
- ATP + Adenosine <-> AMP + ADP in the cytosol_0. ATP:adenosine 5'-phosphotransferase (EC 2.7.1.20), encoded by acIB-AMD-7_CDS_1698.
- H+ + H2O + Adenosine -> Inosine + NH3 in the cytosol_0. Adenosine aminohydrolase (EC 3.5.4.4), encoded by acIB-AMD-7_CDS_1488 or acIB-AMD-7_CDS_1287.
- 5'-Phosphoribosyl-4-carboxy-5-aminoimidazole + H+ -> CO2 + AIR in the cytosol_0. 1-(5-Phospho-D-ribosyl)-5-amino-4-imidazolecarboxylate carboxy-lyase (EC 4.1.1.21), encoded by acIB-AMD-7_CDS_1628.
- dGMP + ATP <-> dGDP + ADP in the cytosol_0. ATP:(d)GMP phosphotransferase (EC 2.7.4.8), encoded by acIB-AMD-7_CDS_1376.
- ATP + H2O -> H+ + Phosphate + ADP in the cytosol_0. ATP phosphohydrolase (protein-secreting) (EC 3.6.3.50), encoded by unknown gene.
- H+ + 5-Hydroxy-2-oxo-4-ureido-2,5-dihydro-1H-imidazole-5-carboxylate -> CO2 + (R)-Allantoin in the cytosol_0. rxn04457, encoded by unknown gene.
- H+ + 5-Hydroxy-2-oxo-4-ureido-2,5-dihydro-1H-imidazole-5-carboxylate -> Allantoin + CO2 in the cytosol_0. rxn04456 (EC 4.1.1.-), encoded by unknown gene.